Citrate cycle (TCA cycle) in Zea mays
Subsystem of iRS1563 (opencobra/m_model_collection), a genome-scale metabolic model of Zea mays. It holds 15 reactions and 16 genes.
The model file names no subsystems; reactions are grouped by the subsystem or pathway that their identifiers have in BiGG, VMH, KEGG or MetaCyc, so a group may be only a fragment of its pathway.

- Oxalosuccinate + H+ <-> 2-Oxoglutarate + CO2 in the cytoplasm. oxalosuccinate carboxy-lyase (2-oxoglutarate-forming), encoded by LOC541913 [GRMZM2G071021].
- (S)-Malate + NAD+ -> NADH + H+ + Oxaloacetate in the cytoplasm. (S)-malate:NAD+ oxidoreductase, encoded by LOC103647398 [GRMZM2G043501].
- NAD+ + (S)-Malate <-> Oxaloacetate + H+ + NADH in the mitochondrion. (S)-malate:NAD+ oxidoreductase, encoded by LOC100279194 [GRMZM2G162663].
- CoA + Citrate + H+ <-> Oxaloacetate + Acetyl-CoA + H2O in the mitochondrion. acetyl-CoA:oxaloacetate C-acetyltransferase (thioester-hydrolysing), encoded by LOC103646265 [GRMZM2G075145].
- NAD+ + (S)-Malate <-> NADH + Oxaloacetate + H+ in the periplasm. (S)-malate:NAD+ oxidoreductase, encoded by LOC100279194 [GRMZM2G162663].
- NAD+ + (S)-Malate <-> NADH + Oxaloacetate + H+ in the peroxisome. (S)-malate:NAD+ oxidoreductase, encoded by LOC101202696 [GRMZM2G085474] or LOC101202696 [GRMZM2G085474].
- Citrate + CoA + H+ <-> Acetyl-CoA + Oxaloacetate + H2O in the peroxisome. acetyl-CoA:oxaloacetate C-acetyltransferase (thioester-hydrolysing), encoded by LOC103631953 [GRMZM2G029055] or LOC103639438 [GRMZM2G143450].
- ATP + CoA + Citrate -> ADP + Orthophosphate + H+ + Oxaloacetate + Acetyl-CoA in the cytoplasm. acetyl-CoA:oxaloacetate C-acetyltransferase [(pro-S)-carboxymethyl-forming, ADP-phosphorylating], encoded by LOC101202696 [GRMZM2G085474].
- GTP + CoA + Succinate <-> GDP + Orthophosphate + Succinyl-CoA in the cytoplasm. Succinate:CoA ligase (GDP-forming), encoded by LOC103650025 [GRMZM2G043109].
- (S)-Malate <-> H2O + Fumarate in the mitochondrion. (S)-malate hydro-lyase (fumarate-forming), encoded by AC197705.4_FG [AC197705_DOT_4_FG].
- Isocitrate <-> cis-Aconitate + H2O in the peroxisome. isocitrate hydro-lyase (cis-aconitate-forming), encoded by ((LOC606722 [GRMZM2G161337] and LOC103625743 [GRMZM2G003109]) and (GRMZM2G171383 and GRMZM2G171383 and GRMZM2G171383 and GRMZM2G171383)) or LOC606722 [GRMZM2G161337].
- Ubiquinone + Succinate -> Fumarate + Ubiquinol in the cytoplasm. Succinate:ubiquinone oxidoreductase, no gene assigned.
- Succinyl-CoA + Enzyme N6-(dihydrolipoyl)lysine <-> CoA + [Dihydrolipoyllysine-residue succinyltransferase] in the mitochondrion. succinyl-CoA:enzyme N6-(dihydrolipoyl)lysine S-succinyltransferase, encoded by LOC100281708 [GRMZM2G167156].
- Thiamin diphosphate + H+ + 2-Oxoglutarate -> CO2 + 3-Carboxy-1-hydroxypropyl-ThPP in the mitochondrion. 2-Oxoglutarate:Thiamin diphosphate 2-oxidoreductase(decarboxylating, encoded by LOC103648617 [GRMZM2G106099] or LOC100283790 [GRMZM2G013478].
- 3-Carboxy-1-hydroxypropyl-ThPP + Enzyme N6-(lipoyl)lysine -> Thiamin diphosphate + [Dihydrolipoyllysine-residue succinyltransferase] in the mitochondrion. 3-Carboxy-1-hydroxypropyl-ThPP:lipoamde, encoded by lox10 [GRMZM2G015419].

Genes: LOC541913, LOC103647398, LOC100279194, LOC101202696, LOC103646265, LOC103631953, LOC103639438, LOC103650025, LOC103648617, LOC100283790, AC197705.4_FG, LOC606722, LOC103625743, GRMZM2G171383, LOC100281708, lox10